170187.11 (emmamglass/Bacterial_Pathogens_GENRE_Database), a genome-scale metabolic model of Streptococcus pneumoniae TIGR4: subsystems with one or two reactions
The model file names no subsystems; reactions are grouped by the subsystem or pathway that their identifiers have in BiGG, VMH, KEGG or MetaCyc, so a group may be only a fragment of its pathway.
The model names genes by KEGG entries, such as fbe:FF125_09250. These are probably homologs, not this organism's own genes.

1. N-Acetyl-D-galactosaminyl-(N-acetylneuraminyl)-D-galactosyl-D- glucosylceramide N-acetylhexosaminohydrolase, EC 3.2.1.52
   GM2 + H2O ⇌ N-Acetyl-beta-D-galactosamine + GM3  (cytosol)
   Genes: fbe:FF125_09250 or sor:SOR_1642 or vig:BKP57_05100 or spn:SP_2141 or spn:SP_0057
Subsystem: Glycosphingolipid biosynthesis - ganglio series

1. rxn07486, EC 2.7.1.69
   L-Ascorbate + Protein N-pros-phosphohistidine ⇌ L-Ascorbate 6-phosphate + Protein histidine  (cytosol)
   Genes: adc:FOC79_05775 or sub:SUB1761 or spn:SP_2038 or pih:UB51_09680 or spn:SP_2036 or spn:SP_2037 or spn:SP_2130 or spn:SP_2129
2. L-ascorbate 6-phosphate lactonase, EC 3.1.1.-
   L-Ascorbate 6-phosphate + H2O ⇌ 3-keto-L-gulonate-6-phosphate  (cytosol)
   Genes: spn:SP_2031
Subsystem: Ascorbate and aldarate metabolism

1. S-Methyl-5'-Thioadenosine Amidohydrolase, EC 3.5.4.31
   5-Methylthioadenosine + H2O + H+ ⇌ 5'-Deoxy-5'-methylthioinosine + NH3  (cytosol)
   Genes: spx:SPG_1296 or spw:SPCG_1345 or spp:SPP_1375 or snc:HMPREF0837_11194 or spn:SP_1356
Subsystem: S-methyl-5'-thioadenosine degradation III

1. Glutathione: 15-HPETE oxidoreductase, EC 1.11.1.9
   2 GSH + 15(S)-HPETE → Oxidized glutathione + 15(S)-HETE + H2O  (cytosol)
   Genes: spn:SP_0313 or hyz:AXW84_14840 or cjt:EG359_03770
2. Glutathione: 5-HPETE oxidoreductase, EC 1.11.1.9
   5(S)-HPETE + 2 GSH → 5-HETE + H2O + Oxidized glutathione  (cytosol)
   Genes: spn:SP_0313 or hyz:AXW84_14840 or cjt:EG359_03770
Subsystem: Arachidonic acid metabolism

1. 3-Ketolactose Hydrolase, EC 3.2.1.23
   3-Ketolactose + H2O ⇌ beta-D-Glucose + 3-Keto-beta-D-galactose  (cytosol)
   Genes: stv:V470_03170 or alus:STSP2_02529 or spn:SP_0648
Subsystem: lactose degradation II

1. Phosphoenolpyruvate:glycerone phosphotransferase, EC 2.7.1.121
   Phosphoenolpyruvate + Glycerone → Glycerone-phosphate + Pyruvate  (cytosol)
   Genes: mpro:BJP34_00205 or labt:FIU93_29430 or spn:SP_1173 or cai:Caci_1098
Subsystem: glycerol degradation V

1. Estrone 3-sulfate sulfohydrolase, EC 3.1.6.1, 3.1.6.2
   Estrone 3-sulfate + H2O → Estrone + Sulfate + H+  (cytosol)
   Genes: vir:X953_15095
Subsystem: Steroid hormone biosynthesis

1. rxn04482
   FMN + (S)-4-Hydroxymandelate ⇌ FMNH2 + 4-Hydroxybenzoylformate  (cytosol)
   Genes: mrm:A7982_09601
Subsystem: Biosynthesis of vancomycin group antibiotics

1. rxn07573, EC 1.1.1.-
   3-Oxostearoyl-CoA + NADPH + H+ ⇌ 3-Hydroxystearoyl-CoA + NADP  (cytosol)
   Genes: spn:SP_0421 or spn:SP_0793
Subsystem: Biosynthesis of unsaturated fatty acids

1. Adenylyl-Molybdopterin:Molybdate Molybdate Transferase (Amp-Forming), EC 2.10.1.1
   Molybdate + 5'-O-{[({[(5aR,8R,9aR)-2-amino-4-oxo-6-sulfanyl-7-sulfido-3,5,5a,8,9a,10-hexahydro-4H-pyrano[3,2-g]pteridin-8-yl]methoxy}phosphinato)oxy]phosphinato}adenosine + H+ ⇌ Mo-molybdopterin + H2O + AMP  (cytosol)
   Genes: aai:AARI_04680 or iva:Isova_2221
Subsystem: molybdenum cofactor biosynthesis

1. primary_alcohol:NAD+ oxidoreductase, EC 1.1.1.1, 1.1.1.71
   1-Alcohol + NAD ⇌ RCHO + NADH + H+  (cytosol)
   Genes: spn:SP_2026 or spn:SP_1855 or spn:SP_0285 or snx:SPNOXC19020 or std:SPPN_10495
2. Probable Enoyl-Coa Hydratase/Isomerase, EC 4.2.1.-, 4.2.1.17, 4.2.1.55
   Crotonyl-CoA + H2O ⇌ (S)-3-Hydroxybutyryl-CoA  (cytosol)
   Genes: dex:HWD60_13890
Subsystem: Fatty Acid Degradation

1. 3,4-Dihydroxyphenylglycolaldehyde Reductase, EC 1.1.1.1
   3,4-Dihydroxymandelaldehyde + NADH + H+ ⇌ 3,4-Dihydroxyphenylethyleneglycol + NAD  (cytosol)
   Genes: spn:SP_2026 or spn:SP_1855 or spn:SP_0285 or snx:SPNOXC19020 or std:SPPN_10495
Subsystem: Tyrosine metabolism

1. butanal dehydrogenase, EC 1.2.1.10, 1.2.1.57, 1.2.1.87
   Butanal + NAD + CoA ⇌ Butyryl-CoA + NADH + H+  (cytosol)
   Genes: spn:SP_2026
2. (S)-2-Hydroxy-2-Methyl-3-Oxobutanoate Carboxy-Lyase, EC 4.1.1.5
   (2S)-2-hydroxy-2-methyl-3-oxobutanoate + H+ → (-)-acetoin + CO2  (cytosol)
   Genes: spn:SP_1392
Subsystem: Butanoate metabolism

1. Acetyl-Coa:Phosphate Acetyltransferase, EC 2.3.1.8
   Phosphate + Acetyl-CoA ⇌ Acetylphosphate + CoA  (cytosol)
   Genes: spn:SP_1100 or fop:FNB79_15840
2. Acetate Kinase (Ec:2.7.2.1), EC 2.7.2.15
   ATP + Acetate ⇌ ADP + Acetylphosphate  (cytosol)
   Genes: achr:C2U31_11105 or spn:SP_2044
Subsystem: Taurine and hypotaurine metabolism

1. GDPmannose:dolichyl-phosphate O-beta-D-mannosyltransferase, EC 2.4.1.83
   GDP-mannose + Dolichyl phosphate + H+ ⇌ Dolichyl phosphate D-mannose + GDP  (cytosol)
   Genes: teu:TEU_03795 or mag:amb1082
Subsystem: N-Glycan biosynthesis

1. S-Adenosyl-L-Methionine:Dtdp-3-Amino-3,4,6-Trideoxy-Alpha-D-Glucopyranose 3-N,N-Dimethyltransferase, EC 2.1.1.234
   dTDP-3-amino-3,4,6-trideoxy-alpha-D-glucose + 2 S-Adenosyl-L-methionine → dTDP-alpha-D-desosamine + 2 S-Adenosyl-homocysteine + 2 H+  (cytosol)
   Genes: sen:SACE_0718
Subsystem: Polyketide sugar unit biosynthesis

1. Retinol Dehydrogenase, EC 1.1.1.1, 1.1.1.105
   Retinol + NAD ⇌ Retinal + NADH + H+  (cytosol)
   Genes: spn:SP_1855 or anp:FK178_02555 or spn:SP_0285 or std:SPPN_10495
Subsystem: Retinol metabolism

1. 3-Hydroxypropionyl-CoA hydro-lyase, EC 4.2.1.116, 4.2.1.17
   3-Hydroxypropanoyl-CoA ⇌ Acrylyl-CoA + H2O  (cytosol)
   Genes: dex:HWD60_13890
Subsystem: beta-Alanine metabolism

1. Atech2, EC 4.2.1.119, 4.2.1.17, 4.2.1.55
   3-Hydroxybutanoyl-CoA ⇌ H2O + Crotonyl-CoA  (cytosol)
   Genes: dex:HWD60_13890
Subsystem: unsaturated, even numbered fatty acid beta-oxidation

1. Carbonic acid hydro-lyase, EC 4.2.1.1
   H+ + H2CO3 ⇌ H2O + CO2  (cytosol)
   Genes: spn:SP_0024
Subsystem: cyanate degradation

1. 5-fluoromuconolactone lactonohydrolase, EC 3.1.1.45
   5-Fluoromuconolactone + H2O ⇌ F- + 2 H+ + Maleylacetate  (cytosol)
   Genes: llu:AKJ09_01258
2. 4-fluoromuconolactone lactonohydrolase, EC 3.1.1.45
   4-Fluoromuconolactone + H2O ⇌ 2 H+ + F- + Maleylacetate  (cytosol)
   Genes: llu:AKJ09_01258
Subsystem: Fluorobenzoate degradation

1. Dienelactone Hydrolase, EC 3.1.1.45
   2-Chloro-5-methyl-cis-dienelactone + H2O ⇌ 2-Chloro-5-methylmaleylacetate + H+  (cytosol)
   Genes: llu:AKJ09_01258
2. Dienelactone Hydrolase, EC 3.1.1.45
   3-Chloro-2-methylmaleylacetate + H+ → 3-Chloro-2-methyldienelactone + H2O  (cytosol)
   Genes: llu:AKJ09_01258
Subsystem: Toluene degradation

1. 4-amino-5-aminomethyl-2-methylpyrimidine aminohydrolase, EC 3.5.99.2
   NH3 + Toxopyrimidine → (4-amino-2-methylpyrimidin-5-yl)methanaminium + H2O + H+  (cytosol)
   Genes: spn:SP_0722 or spd:SPD_0622
Subsystem: base-degraded thiamine salvage

1. Biotin:CoA ligase (AMP-forming), EC 6.2.1.11, 6.3.4.10, 6.3.4.11
   BIOT + ATP → Biotinyl-5-AMP + PPi  (cytosol)
   Genes: spn:SP_1900 or wci:WS105_0555
2. Biotinyl-5'-AMP:apo-[carboxylase] ligase (AMP-forming), EC 6.3.4.10, 6.3.4.11, 6.3.4.15
   Apo-[carboxylase] + Biotinyl-5-AMP ⇌ AMP + 2 H+ + Holo-[carboxylase]  (cytosol)
   Genes: spn:SP_1900 or wci:WS105_0555
Subsystem: Biotin metabolism

1. ATP:lipoate adenylyltransferase, EC 2.7.7.63
   (R)-Lipoic acid + ATP → PPi + Lipoyl-AMP  (cytosol)
   Genes: spn:SP_1160
2. rxn07585, EC 2.7.7.63
   Lipoyl-AMP + Apoprotein ⇌ Protein N6-(lipoyl)lysine + AMP + 2 H+  (cytosol)
   Genes: spn:SP_1160
Subsystem: Lipoic acid metabolism

1. delta2-isopentenyl-diphosphate:tRNA isopentenyltransferase, EC 2.5.1.75
   tRNA + DMAPP ⇌ tRNA containing 6-isopentenyladenosine + PPi  (cytosol)
   Genes: spn:SP_0671
Subsystem: Zeatin biosynthesis

1. 1-deoxy-1-imino-D-erythrose 4-phosphate synthase, EC 2.2.1.1
   Aminofructose 6-phosphate + ribose-5-phosphate ⇌ Iminoerythrose 4-phosphate + Sedoheptulose7-phosphate  (cytosol)
   Genes: spn:SP_2128 or spn:SP_1615 or apv:Apar_0129 or spn:SP_2030 or spn:SP_2127
Subsystem: Biosynthesis of ansamycins

1. Transketolase, Putative, EC 2.2.1.1
   D-fructose-6-phosphate + Glyceraldehyde3-phosphate ⇌ D-Xylulose5-phosphate + D-Erythrose4-phosphate  (cytosol)
   Genes: spn:SP_2128 or spn:SP_1615 or apv:Apar_0129 or spn:SP_2030 or spn:SP_2127
2. Sedoheptulose 1,7-Bisphosphate D-Glyceraldehyde-3-Phosphate-Lyase, EC 4.1.2.-, 4.1.2.13
   Glycerone-phosphate + D-Erythrose4-phosphate ⇌ Sedoheptulose 1,7-bisphosphate  (cytosol)
   Genes: spn:SP_0605
Subsystem: Carbon fixation in photosynthetic organisms

1. CTP:3-deoxy-D-manno-octulosonate cytidylyltransferase, EC 2.7.7.38
   KDO + CTP → CMP-KDO + PPi + H+  (cytosol)
   Genes: lyj:FKV23_08795
2. Udp-2,3-Bis(3-Hydroxytetradecanoyl)Glucosamine:2,3-Bis-(3-Hydroxytetradecanoyl)-Alpha-D-Glucosaminyl-1-Phosphate 2,3-Bis(3-Hydroxytetradecanoyl)-Glucosaminyltransferase, EC 2.4.1.182
   UDP-2,3-bis(3-hydroxytetradecanoyl)glucosamine + Lipid X ⇌ Lipid A disaccharide + UDP  (cytosol)
   Genes: bacc:BRDCF_p905
Subsystem: Lipopolysaccharide biosynthesis

1. (R)-Prunasin beta-D-glucohydrolase, EC 3.2.1.118
   H2O + (R)-Prunasin ⇌ Mandelonitrile + ALPHA-D-GLUCOSE  (cytosol)
   Genes: noa:BKM31_32915 or spn:SP_2021
2. amygdalin beta-glucosidase, EC 3.2.1.117
   (R)-Prunasin + ALPHA-D-GLUCOSE ⇌ (R)-Amygdalin + H2O  (cytosol)
   Genes: noa:BKM31_32915 or spn:SP_2021
Subsystem: Cyanoamino acid metabolism

1. Beta-D-Glucosyl-2-Coumarinate Glucohydrolase, EC 3.2.1.21
   beta-D-Glucosyl-2-coumarinate + H2O ⇌ 2-Coumarinate + beta-D-Glucose  (cytosol)
   Genes: noa:BKM31_32915 or spn:SP_2021
2. S-Adenosyl-L-Methionine:Caffeoyl-Coa 3-O-Methyltransferase, EC 2.1.1.104
   5-Hydroxyferuloyl-CoA + S-Adenosyl-L-methionine ⇌ Sinapoyl-CoA + S-Adenosyl-homocysteine + H+  (cytosol)
   Genes: bsto:C0V70_03435
Subsystem: Phenylpropanoid biosynthesis

1. Cephalosporin-C acetylhdrolase, EC 3.1.1.41
   Cephalosporin C + H2O ⇌ Deacetylcephalosporin C + Acetate + H+  (cytosol)
   Genes: spn:SP_1695
2. Penicillin hydrolase, EC 3.5.2.6
   Penam + H2O ⇌ Penicilloic acid + H+  (cytosol)
   Genes: spn:SP_0010
Subsystem: Penicillin and cephalosporin biosynthesis

1. Acrylamidase, EC 3.5.1.4
   Acrylamide + H2O → Acrylate + NH3  (cytosol)
   Genes: vei:Veis_0353 or lagg:B0E33_10030 or fbt:D770_25305
2. rxn03704, EC 1.13.11.2
   3-Vinylcatechol + O2 → 2-Hydroxy-6-oxoocta-2,4,7-trienoate + H+  (cytosol)
   Genes: spn:SP_0073
Subsystem: Styrene degradation

1. Indole Acetamide Hydrolase, EC 3.5.1.4
   Indole-3-acetamide + H2O → Indoleacetate + NH3  (cytosol)
   Genes: vei:Veis_0353 or lagg:B0E33_10030 or fbt:D770_25305
2. 2-Aminomuconate Aminohydrolase, EC 3.5.99.5
   o-Aminomuconate + H2O → NH3 + 4-Oxalocrotonate  (cytosol)
   Genes: mmai:sS8_3505
Subsystem: Tryptophan metabolism

1. Pyruvate Dehydrogenase, EC 1.2.1.-, 1.2.1.M10, 1.2.4.1
   NAD + CoA + Pyruvate ⇌ NADH + CO2 + Acetyl-CoA  (cytosol)
   Genes: spn:SP_1163 or spn:SP_1164 or spn:SP_1162 or spn:SP_1161
Subsystem: pyruvate fermentation to acetate and lactate I

1. 2-Oxoglutarate dehydrogenase complex, EC 1.2.1.M9, 1.2.4.2, 1.8.1.4
   NAD + CoA + 2-Oxoglutarate ⇌ Succinyl-CoA + NADH + CO2  (cytosol)
   Genes: spn:SP_1161
Subsystem: superpathway of cytosolic glycolysis (plants), pyruvate dehydrogenase and TCA cycle

1. R06113, EC 3.2.1.122, 3.2.1.93
   H2O + Trehalose 6-phosphate ⇌ beta-D-Glucose + beta-D-Glucose 6-phosphate  (cytosol)
   Genes: spn:SP_1883
Subsystem: trehalose degradation I (low osmolarity)

1. Hydroxymethylglutaryl Coa Synthase, Mitochondrial, EC 2.3.3.10, 4.1.3.5
   Acetoacetyl-CoA + H2O + Acetyl-CoA → HMG-CoA + CoA + H+  (cytosol)
   Genes: spn:SP_1727
Subsystem: Synthesis and degradation of ketone bodies

1. O3-Acetyl-L-serine acetate-lyase (adding hydrogen sulfide), EC 2.5.1.47
   O-Acetyl-L-serine + Selenide ⇌ Acetate + Selenocysteine  (cytosol)
   Genes: spn:SP_2210
Subsystem: superpathway of seleno-compound metabolism

1. rxn45219_c
   ATP + L-Cysteine + ACP ⇌ PPi + AMP  (cytosol)
Subsystem: holomycin biosynthesis

1. Udp-N-Acetyl-D-Mannosamine:N-Acetyl-Beta-D-Glucosaminyldiphosphoundecaprenol Beta-1,4-N-Acetylmannosaminyltransferase, EC 2.4.1.187
   Undecaprenyl diphospho N-acetyl-glucosamine + UDP-N-acetyl-D-mannosamine ⇌ N-Acetyl-beta-D-mannosaminyl-1,4-N-acetyl-D- glucosaminyldiphosphoundecaprenol + UDP  (cytosol)
Subsystem: poly(ribitol phosphate) wall teichoic acid biosynthesis I (B. subtilis)

1. rxn46596_c, EC 2.3.1.39
   Malonyl-CoA + ACP ⇌ CoA  (cytosol)
Subsystem: superpathway of fatty acid biosynthesis initiation (E. coli)

1. Acyl-Coa:Malonyl-Coa C-Acyltransferase (Decarboxylating, Oxoacyl- And Enoyl-Reducing, Thioester-Hydrolysing), EC 2.3.1.161
   11 NADPH + S-Adenosyl-L-methionine + Acetyl-CoA + 18 H+ + 8 Malonyl-CoA → 6 H2O + 11 NADP + 9 CoA + 8 CO2 + S-Adenosyl-homocysteine + Dihydromonacolin L  (cytosol)
Subsystem: lovastatin biosynthesis

1. rxn41010_c, EC 6.3.1.11
   ATP + L-Glutamate + Putrescine → ADP + Phosphate + H+  (cytosol)
Subsystem: superpathway of L-arginine, putrescine, and 4-aminobutanoate degradation

1. rxn44448_c
   2 [N-acetylglucosamine-N-acetylmuramoyl-L-alanyl-D-glutamyl-L-lysyl-(Gly5)-D-alanyl-D-alanine]2 diphospho-undecaprenyl ⇌ N-acetylglucosamine--N-acetylmuramoyl-(tetrapeptide) diphospho-undecaprenol dimer with D,D cross-link (S. aureus) + D-Alanine  (cytosol)
2. RXN-11065, EC 3.4.16.4
   2 [N-acetylglucosamine-N-acetylmuramoyl-L-alanyl-D-glutamyl-L-lysyl-(Gly5)-D-alanyl-D-alanine]2 diphospho-undecaprenyl + 3 H2O → N-acetylglucosamine--N-acetylmuramoyl-(tetrapeptide) diphospho-undecaprenol dimer with D,D cross-link (S. aureus) + 4 D-Alanine + Bactoprenyl diphosphate  (cytosol)
Subsystem: peptidoglycan biosynthesis II (staphylococci)

1. Rxnqt-4383.M, EC 2.3.1.15
   Glycerol-3-phosphate + strcoa ⇌ CoA + 1-octadecanoyl-sn-glycerol 3-phosphate  (cytosol)
Subsystem: superpathway of phospholipid biosynthesis I (bacteria)

1. type III pantothenate kinase, EC 2.7.1.33
   ADP + H+ → ATP + PAN  (cytosol)
Subsystem: superpathway of coenzyme A biosynthesis III (mammals)

1. L-alanyl-gamma-glutamate epimerase, EC 5.1.1.-, 5.1.1.20
   L-alanine-D-glutamate ⇌ L-alanine-L-glutamate  (cytosol)
2. L-alanyl-gamma-L-glutamate peptidase, EC 3.4.13.18
   H2O + L-alanine-L-glutamate ⇌ L-Glutamate + L-Alanine  (cytosol)
Subsystem: muropeptide degradation

1. L-Ornithine Ammonia-Lyase (Cyclizing, L-Proline-Forming), EC 4.3.1.12
   Ornithine → NH3 + L-Proline  (cytosol)
Subsystem: L-arginine degradation VII (arginase 3 pathway)

1. L-Citrulline N5-carbamoyldihydrolase, EC 3.5.1.20
   H2O + 2 H+ + Citrulline ⇌ CO2 + NH3 + Ornithine  (cytosol)
Subsystem: L-proline biosynthesis II (from arginine)

1. Udp-N-Acetyl-D-Glucosamine:Undecaprenyl-Phosphate N-Acetyl-D-Glucosamine Phosphotransferase, EC 2.7.8.33
   UDP-N-acetylglucosamine + Undecaprenylphosphate ⇌ UMP + Undecaprenyl diphospho N-acetyl-glucosamine  (cytosol)
Subsystem: enterobacterial common antigen biosynthesis

1. R09996
   2 NO ⇌ N2 + O2  (cytosol)
Subsystem: nitrite-dependent anaerobic methane oxidation

1. rxn40849_c
   CoA + Stearoyl-[acyl-carrier protein] ⇌ strcoa + ACP  (cytosol)
2. Hexadecanoyl-[acyl-carrier-protein]:malonyl-[acyl-carrier-protein]  C-acyltransferase
   H+ + Malonyl-acyl-carrierprotein- + Palmitoyl-ACP ⇌ CO2 + ACP + 3-Oxostearoyl-[acp]  (cytosol)
Subsystem: stearate biosynthesis III (fungi)

1. bifurcating [FeFe] hydrogenase, EC 1.12.1.4
   2 H2 + 2 Oxidized-ferredoxins + NAD ⇌ 2 Reduced-ferredoxins + NADH + 3 H+  (cytosol)
Subsystem: hydrogen production I

1. RXN-9458.ce
   2 Fe2+ [extracellular] ⇌ 2 Fe2+ [cytosol]
Subsystem: iron reduction and absorption

1. rxn45744_c
   (2S)-2,3-bis{[(3R,7R,11R)-3,7,11,15-tetramethylhexadecyl]oxy}propyl phosphate + 16 Oxidized-ferredoxins ⇌ 2,3-Bis-O-(geranylgeranyl)glycerol 1-phosphate + 16 H+ + 16 Reduced-ferredoxins  (cytosol)
2. rxn46348_c, EC 1.3.1.101
   8 NAD(P)+ + (2S)-2,3-bis{[(3R,7R,11R)-3,7,11,15-tetramethylhexadecyl]oxy}propyl phosphate ⇌ 8 H+ + 2,3-Bis-O-(geranylgeranyl)glycerol 1-phosphate + 8 NADH-P-OR-NOP  (cytosol)
Subsystem: archaetidylserine and archaetidylethanolamine biosynthesis

1. L-Histidine Carboxy-Lyase (Histamine-Forming), EC 4.1.1.22, 4.1.1.28
   H+ + L-Histidine → Histamine + CO2  (cytosol)
Subsystem: Histidine metabolism

1. Reduced Flavodoxin:Dinitrogen Oxidoreductase (Atp-Hydrolysing), EC 1.19.6.1
   H2O + ATP + 7 H+ + N2 + 6 Reduced-flavodoxins ⇌ ADP + Phosphate + 2 NH3 + 6 Oxidized-flavodoxins  (cytosol)
Subsystem: nitrogen fixation II (flavodoxin)

1. NITROGENASE-RXN, EC 1.18.6.1
   16 H2O + 16 ATP + N2 + 8 Reduced-ferredoxins ⇌ 16 ADP + 16 Phosphate + 2 NH3 + 6 H+ + H2 + 8 Oxidized-ferredoxins  (cytosol)
Subsystem: nitrogen fixation I (ferredoxin)

1. D-glucose transport in via proton symport
   D-Glucose [extracellular] + H+ [extracellular] ⇌ D-Glucose [cytosol] + H+ [cytosol]
Subsystem: 1,3-propanediol biosynthesis (engineered)